# Metabolic pathways - Microbacterium oryzae (part 3 of 6)
KEGG pathway moj01100
Organism: Microbacterium oryzae (Prokaryotes > Bacteria > Actinomycetota > Microbacterium)
Projected from a reference pathway through KEGG orthologs, so not all of it need apply to this organism.

## Tetrahydrofolate biosynthesis, GTP => THF (module M00126, partly present)
Step 3: 2,5-Diaminopyrimidine nucleoside triphosphate <=> 2,5-Diamino-6-(5'-triphosphoryl-3',4'-trihydroxy-2'-oxopentyl)-amino-4-oxopyrimidine (R05048, EC 3.5.4.16). Catalysed by GTP cyclohydrolase IA: D7D94_09120.
Step 4: 2,5-Diamino-6-(5'-triphosphoryl-3',4'-trihydroxy-2'-oxopentyl)-amino-4-oxopyrimidine <=> 7,8-Dihydroneopterin 3'-triphosphate. 7,8-Dihydroneopterin 3'-triphosphate + H2O <=> 2,5-Diamino-6-(5'-triphosphoryl-3',4'-trihydroxy-2'-oxopentyl)-amino-4-oxopyrimidine (R04639, EC 3.5.4.16). Catalysed by GTP cyclohydrolase IA: D7D94_09120.
Step 5: 7,8-Dihydroneopterin 3'-triphosphate <=> Dihydroneopterin phosphate. Reaction R04638. No gene is listed for this step.
Step 6: Dihydroneopterin phosphate <=> 7,8-Dihydroneopterin. Reaction R04621. No gene is listed for this step.
Step 7: 7,8-Dihydroneopterin <=> 6-(Hydroxymethyl)-7,8-dihydropterin. 7,8-Dihydroneopterin <=> Glycolaldehyde + 6-(Hydroxymethyl)-7,8-dihydropterin (R03504, EC 4.1.2.25). Catalysed by 7,8-dihydroneopterin aldolase/epimerase/oxygenase: folB (D7D94_09110).
Step 8: 6-(Hydroxymethyl)-7,8-dihydropterin <=> 6-Hydroxymethyl-7,8-dihydropterin diphosphate. ATP + 6-(Hydroxymethyl)-7,8-dihydropterin <=> AMP + 6-Hydroxymethyl-7,8-dihydropterin diphosphate (R03503, EC 2.7.6.3). Catalysed by 2-amino-4-hydroxy-6-hydroxymethyldihydropteridine diphosphokinase: folK (D7D94_09105).
Step 9: From the product of step 7: 6-(Hydroxymethyl)-7,8-dihydropterin <=> Dihydropteroate. 6-(Hydroxymethyl)-7,8-dihydropterin + 4-Aminobenzoate <=> Dihydropteroate + H2O (R03066, EC 2.5.1.15). Catalysed by dihydropteroate synthase: folP (D7D94_09115).
Step 10: From the product of step 8: 6-Hydroxymethyl-7,8-dihydropterin diphosphate <=> Dihydropteroate. 6-Hydroxymethyl-7,8-dihydropterin diphosphate + 4-Aminobenzoate <=> Diphosphate + Dihydropteroate (R03067, EC 2.5.1.15). Catalysed by dihydropteroate synthase: folP.
Step 11: Dihydropteroate <=> Dihydrofolate. ATP + Dihydropteroate + L-Glutamate <=> ADP + Orthophosphate + Dihydrofolate (R02237, EC 6.3.2.12, 6.3.2.17). Catalysed by dihydrofolate synthase / folylpolyglutamate synthase: D7D94_02575.
Step 12: Dihydrofolate <=> Tetrahydrofolate. Tetrahydrofolate + NAD+ <=> Dihydrofolate + NADH + H+ (R00936, EC 1.5.1.3). Catalysed by dihydrofolate reductase: D7D94_06280. Alternatively: Tetrahydrofolate + NADP+ <=> Dihydrofolate + NADPH + H+ (R00939, EC 1.5.1.3). Catalysed by dihydrofolate reductase: D7D94_06280.

## Heme biosynthesis, plants and bacteria, glutamate => heme (module M00121, partly present)
Step 1: L-Glutamate <=> L-Glutamyl-tRNA(Glu). tRNA(Glu) + L-Glutamate + ATP <=> L-Glutamyl-tRNA(Glu) + Diphosphate + AMP (R05578, EC 6.1.1.17). Catalysed by glutamyl-tRNA synthetase: D7D94_04685.
Step 2: L-Glutamyl-tRNA(Glu) <=> (S)-4-Amino-5-oxopentanoate. Reaction R04109 (D7D94_11880), as in step 1 of module M00846.
Step 3: (S)-4-Amino-5-oxopentanoate <=> 5-Aminolevulinate. Reaction R02272 (hemL), as in step 2 of module M00846.
Step 4: 5-Aminolevulinate <=> Porphobilinogen. Reaction R00036 (hemB), as in step 3 of module M00846.
Step 5: Porphobilinogen <=> Hydroxymethylbilane. Reaction R00084 (D7D94_11915), as in step 4 of module M00846.
Step 6: Hydroxymethylbilane <=> Uroporphyrinogen III. Reaction R03165 (D7D94_02235, D7D94_11920), as in step 5 of module M00846.
Step 7: Uroporphyrinogen III <=> Coproporphyrinogen III. Uroporphyrinogen III <=> Coproporphyrinogen III + 4 CO2 (R03197, EC 4.1.1.37). Catalysed by uroporphyrinogen decarboxylase: hemE (D7D94_11885).
Step 8: Coproporphyrinogen III <=> Protoporphyrinogen IX. Reaction R03220 or R06895. No gene is listed for this step.
Step 9: Protoporphyrinogen IX <=> Protoporphyrin. Protoporphyrinogen IX + 3 Oxygen <=> Protoporphyrin + 3 Hydrogen peroxide (R03222, EC 1.3.3.4). Catalysed by protoporphyrinogen/coproporphyrinogen III oxidase: D7D94_11890.
Step 10: Protoporphyrin <=> Heme. Protoporphyrin + Fe2+ <=> Heme + 2 H+ (R00310, EC 4.98.1.1). Catalysed by protoporphyrin/coproporphyrin ferrochelatase: D7D94_09385.

## Methionine biosynthesis, aspartate => homoserine => methionine (module M00017, partly present)
Step 1: L-Aspartate <=> 4-Phospho-L-aspartate. Reaction R00480 (D7D94_13970), as in step 1 of module M00016.
Step 2: 4-Phospho-L-aspartate <=> L-Aspartate 4-semialdehyde. Reaction R02291 (D7D94_13975), as in step 2 of module M00016.
Step 3: L-Aspartate 4-semialdehyde <=> L-Homoserine. Reaction R01773 (D7D94_06675), as in step 3 of module M00018. Alternatively: Reaction R01775 (D7D94_06675), as in step 3 of module M00018.
Step 4: L-Homoserine <=> O-Succinyl-L-homoserine. Succinyl-CoA + L-Homoserine <=> CoA + O-Succinyl-L-homoserine (R01777, EC 2.3.1.46). Catalysed by homoserine O-acetyltransferase/O-succinyltransferase: D7D94_06845.
Step 5: O-Succinyl-L-homoserine <=> L-Cystathionine. Reaction R03260. No gene is listed for this step.
Step 6: From the product of step 3: L-Homoserine <=> O-Phospho-L-homoserine. Reaction R01771 (D7D94_06665), as in step 4 of module M00018.
Step 7: O-Phospho-L-homoserine <=> L-Cystathionine. Reaction R13363. No gene is listed for this step.
Step 8: L-Cystathionine <=> L-Homocysteine. L-Cystathionine + H2O <=> L-Homocysteine + Ammonia + Pyruvate (R01286, EC 4.4.1.13). Catalysed by cysteine-S-conjugate beta-lyase: D7D94_05015.
Step 9: L-Homocysteine <=> L-Methionine. 5-Methyltetrahydropteroyltri-L-glutamate + L-Homocysteine <=> Tetrahydropteroyltri-L-glutamate + L-Methionine (R04405, EC 2.1.1.14). Catalysed by 5-methyltetrahydropteroyltriglutamate--homocysteine methyltransferase: D7D94_04550, D7D94_06180, D7D94_11800.

## Reductive citrate cycle (Arnon-Buchanan cycle) (module M00173, partly present)
Step 1: Acetyl-CoA <=> Pyruvate. Reaction R01196 or R10866. No gene is listed for this step.
Step 2: Pyruvate <=> Phosphoenolpyruvate. Reaction R00199 or R00206. No gene is listed for this step.
Step 3: Phosphoenolpyruvate <=> Oxaloacetate. Orthophosphate + Oxaloacetate <=> H2O + Phosphoenolpyruvate + CO2 (R00345, EC 4.1.1.31). Catalysed by phosphoenolpyruvate carboxylase: D7D94_09345.
* Alternative to steps 2-3: Pyruvate <=> Oxaloacetate. ATP + Pyruvate + HCO3- <=> ADP + Orthophosphate + Oxaloacetate (R00344, EC 6.4.1.1). Catalysed by pyruvate carboxylase: D7D94_05650.
Step 4: Oxaloacetate <=> (S)-Malate. Reaction R00342. No gene is listed for this step.
Step 5: (S)-Malate <=> Fumarate. Reaction R01082 (D7D94_01280), as in step 9 of module M00009.
Step 6: Fumarate <=> Succinate. Reaction R02164 (D7D94_00085, D7D94_00090, sdhC, D7D94_00080), as in step 8 of module M00009.
Step 7: Succinate <=> Succinyl-CoA. Reaction R00405 (sucD, D7D94_13770), as in step 7 of module M00009.
Step 8: Succinyl-CoA <=> 2-Oxoglutarate. Reaction R01197. No gene is listed for this step.
Step 9: 2-Oxoglutarate <=> Isocitrate. Reaction R00267 (D7D94_00845), as in step 3 of module M00009.
Step 10: Isocitrate <=> cis-Aconitate. Reaction R01900 (D7D94_02160), as in step 2 of module M00009.
Step 11: cis-Aconitate <=> Citrate. Reaction R01325 (D7D94_02160), as in step 2 of module M00009.
Step 12: Citrate <=> (3S)-Citryl-CoA. Reaction R01322. No gene is listed for this step.
Step 13: (3S)-Citryl-CoA <=> Oxaloacetate + Acetyl-CoA. Reaction R00354. No gene is listed for this step.

## Heme biosynthesis, bacteria, glutamyl-tRNA => coproporphyrin III => heme (module M00926, partly present)
Step 1: L-Glutamyl-tRNA(Glu) <=> (S)-4-Amino-5-oxopentanoate. Reaction R04109 (D7D94_11880), as in step 1 of module M00846.
Step 2: (S)-4-Amino-5-oxopentanoate <=> 5-Aminolevulinate. Reaction R02272 (hemL), as in step 2 of module M00846.
Step 3: 5-Aminolevulinate <=> Porphobilinogen. Reaction R00036 (hemB), as in step 3 of module M00846.
Step 4: Porphobilinogen <=> Hydroxymethylbilane. Reaction R00084 (D7D94_11915), as in step 4 of module M00846.
Step 5: Hydroxymethylbilane <=> Uroporphyrinogen III. Reaction R03165 (D7D94_02235, D7D94_11920), as in step 5 of module M00846.
Step 6: Uroporphyrinogen III <=> Coproporphyrinogen III. Reaction R03197 (hemE), as in step 7 of module M00121.
Step 7: Coproporphyrinogen III <=> Coproporphyrin III. Coproporphyrinogen III + 3 Oxygen <=> Coproporphyrin III + 3 Hydrogen peroxide (R04178, EC 1.3.3.15). Catalysed by protoporphyrinogen/coproporphyrinogen III oxidase: D7D94_11890.
Step 8: Coproporphyrin III <=> Fe-coproporphyrin III. Fe-coproporphyrin III + 2 H+ <=> Coproporphyrin III + Fe2+ (R11329, EC 4.99.1.9). Catalysed by protoporphyrin/coproporphyrin ferrochelatase: D7D94_09385.
Step 9: Fe-coproporphyrin III <=> Heme. Reaction R11522. No gene is listed for this step.

## Menaquinone biosynthesis, chorismate (+ polyprenyl-PP) => menaquinol (module M00116, partly present)
Step 1: Chorismate <=> Isochorismate (R01717, EC 5.4.4.2). Catalysed by menaquinone-specific isochorismate synthase: D7D94_12820.
Step 2: Isochorismate <=> 2-Succinyl-5-enolpyruvyl-6-hydroxy-3-cyclohexene-1-carboxylate. Isochorismate + 2-Oxoglutarate <=> 2-Succinyl-5-enolpyruvyl-6-hydroxy-3-cyclohexene-1-carboxylate + CO2 (R08165, EC 2.2.1.9). Catalysed by 2-succinyl-5-enolpyruvyl-6-hydroxy-3-cyclohexene-1-carboxylate synthase: menD (D7D94_12800).
Step 3: 2-Succinyl-5-enolpyruvyl-6-hydroxy-3-cyclohexene-1-carboxylate <=> (1R,6R)-6-Hydroxy-2-succinylcyclohexa-2,4-diene-1-carboxylate. Reaction R08166. No gene is listed for this step.
Step 4: (1R,6R)-6-Hydroxy-2-succinylcyclohexa-2,4-diene-1-carboxylate <=> 2-Succinylbenzoate. 2-Succinylbenzoate + H2O <=> (1R,6R)-6-Hydroxy-2-succinylcyclohexa-2,4-diene-1-carboxylate (R04031, EC 4.2.1.113). Catalysed by o-succinylbenzoate synthase: D7D94_12765.
Step 5: 2-Succinylbenzoate <=> 2-Succinylbenzoyl-CoA. ATP + 2-Succinylbenzoate + CoA <=> AMP + Diphosphate + 2-Succinylbenzoyl-CoA (R04030, EC 6.2.1.26). Catalysed by o-succinylbenzoate---CoA ligase: D7D94_12780.
Step 6: 2-Succinylbenzoyl-CoA <=> 1,4-Dihydroxy-2-naphthoyl-CoA. 2-Succinylbenzoyl-CoA <=> 1,4-Dihydroxy-2-naphthoyl-CoA + H2O (R07263, EC 4.1.3.36). Catalysed by naphthoate synthase: D7D94_12775.
Step 7: 1,4-Dihydroxy-2-naphthoyl-CoA <=> 1,4-Dihydroxy-2-naphthoate. Reaction R07262. No gene is listed for this step.
Step 8: 1,4-Dihydroxy-2-naphthoate + all-trans-Polyprenyl diphosphate <=> Demethylmenaquinol. all-trans-Polyprenyl diphosphate + 1,4-Dihydroxy-2-naphthoate <=> Demethylmenaquinol + Diphosphate + CO2 (R10757, EC 2.5.1.74). Catalysed by 1,4-dihydroxy-2-naphthoate polyprenyltransferase: D7D94_12785.
Step 9: Demethylmenaquinol <=> Menaquinol. Demethylmenaquinol + S-Adenosyl-L-methionine <=> Menaquinol + S-Adenosyl-L-homocysteine (R09736, EC 2.1.1.163). Catalysed by demethylmenaquinone methyltransferase / 2-methoxy-6-polyprenyl-1,4-benzoquinol methylase: D7D94_12830.

## De novo pyrimidine biosynthesis, glutamine (+ PRPP) => UMP (module M00051, partly present)
Step 1: L-Glutamine <=> Carbamoyl phosphate. Reaction R00575 (D7D94_03875, D7D94_03880), as in step 2 of module M00978.
Step 2: Carbamoyl phosphate <=> N-Carbamoyl-L-aspartate. Carbamoyl phosphate + L-Aspartate <=> Orthophosphate + N-Carbamoyl-L-aspartate (R01397, EC 2.1.3.2). Catalysed by aspartate carbamoyltransferase catalytic subunit: D7D94_03895.
Step 3: N-Carbamoyl-L-aspartate <=> (S)-Dihydroorotate. (S)-Dihydroorotate + H2O <=> N-Carbamoyl-L-aspartate (R01993, EC 3.5.2.3). Catalysed by dihydroorotase: D7D94_03890.
Step 4: (S)-Dihydroorotate <=> Orotate. (S)-Dihydroorotate + Quinone <=> Orotate + Hydroquinone (R01868, EC 1.3.5.2). Catalysed by dihydroorotate dehydrogenase: D7D94_05485.
Step 5: Orotate + 5-Phospho-alpha-D-ribose 1-diphosphate <=> Orotidine 5'-phosphate. Orotidine 5'-phosphate + Diphosphate <=> Orotate + 5-Phospho-alpha-D-ribose 1-diphosphate (R01870, EC 2.4.2.10). Catalysed by orotate phosphoribosyltransferase: D7D94_10270.
Step 6: Orotidine 5'-phosphate <=> UMP. Orotidine 5'-phosphate <=> UMP + CO2 (R00965, EC 4.1.1.23). Catalysed by orotidine-5'-phosphate decarboxylase: pyrF (D7D94_03870).

## F420 biosynthesis, archaea (module M00378, partly present)
Step 1: 5-Amino-6-(1-D-ribitylamino)uracil <=> 5-Amino-5-(4-hydroxybenzyl)-6-(D-ribitylimino)-5,6-dihydrouracil. 5-Amino-6-(1-D-ribitylamino)uracil + L-Tyrosine + S-Adenosyl-L-methionine <=> 5-Amino-5-(4-hydroxybenzyl)-6-(D-ribitylimino)-5,6-dihydrouracil + Iminoglycine + L-Methionine + 5'-Deoxyadenosine (R12161, EC 2.5.1.147). Catalysed by FO synthase: cofG (D7D94_11955).
Step 2: 5-Amino-5-(4-hydroxybenzyl)-6-(D-ribitylimino)-5,6-dihydrouracil <=> 7,8-Didemethyl-8-hydroxy-5-deazariboflavin. 5-Amino-5-(4-hydroxybenzyl)-6-(D-ribitylimino)-5,6-dihydrouracil + S-Adenosyl-L-methionine <=> 7,8-Didemethyl-8-hydroxy-5-deazariboflavin + Ammonia + L-Methionine + 5'-Deoxyadenosine (R12162, EC 4.3.1.32). Catalysed by FO synthase: cofG.
Step 3: New starting compound: (2S)-2-Phospholactate <=> (2S)-Lactyl-2-diphospho-5'-guanosine. (2S)-2-Phospholactate + GTP <=> (2S)-Lactyl-2-diphospho-5'-guanosine + Diphosphate (R09397, EC 2.7.7.68). Catalysed by 2-phospho-L-lactate/phosphoenolpyruvate guanylyltransferase: cofC (D7D94_11940).
Step 4: (2S)-Lactyl-2-diphospho-5'-guanosine + 7,8-Didemethyl-8-hydroxy-5-deazariboflavin <=> Coenzyme F420-0. 7,8-Didemethyl-8-hydroxy-5-deazariboflavin + (2S)-Lactyl-2-diphospho-5'-guanosine <=> Coenzyme F420-0 + GMP (R09398, EC 2.7.8.28). Catalysed by LPPG:FO 2-phospho-L-lactate transferase: cofD (D7D94_04360).
Step 5: Coenzyme F420-0 <=> Coenzyme F420-1. Coenzyme F420-0 + GTP + L-Glutamate <=> Coenzyme F420-1 + GDP + Orthophosphate (R09399, EC 6.3.2.31). Catalysed by dehydro coenzyme F420 reductase / coenzyme F420-0:L-glutamate ligase / coenzyme F420-1:gamma-L-glutamate ligase: cofE (D7D94_12245).
Step 6: Coenzyme F420-1 <=> Coenzyme F420. Coenzyme F420-1 + GTP + L-Glutamate <=> Coenzyme F420 + GDP + Orthophosphate (R09400, EC 6.3.2.34). Catalysed by dehydro coenzyme F420 reductase / coenzyme F420-0:L-glutamate ligase / coenzyme F420-1:gamma-L-glutamate ligase: cofE.

## Trehalose biosynthesis, D-glucose-1P => trehalose (module M00565, partly present)
Step 1: D-Glucose 1-phosphate <=> ADP-glucose. ATP + D-Glucose 1-phosphate <=> Diphosphate + ADP-glucose (R00948, EC 2.7.7.27). Catalysed by glucose-1-phosphate adenylyltransferase: glgC (D7D94_13915).
Step 2: ADP-glucose <=> Amylose. Reaction R02421. No gene is listed for this step.
Step 3: Amylose <=> Starch (R02110, EC 2.4.1.18). Catalysed by 1,4-alpha-glucan branching enzyme: glgB (D7D94_09680), glgB (D7D94_13010).
Step 4: Starch <=> Maltodextrin. Starch + n H2O <=> (n+1) Maltodextrin (R11261, EC 3.2.1.68). Catalysed by isoamylase: glgX (D7D94_02500), glgX (D7D94_09690).
Step 5: Maltodextrin <=> 1-alpha-D-[(1->4)-alpha-D-Glucosyl](n-1)-alpha-D-glucopyranoside (R01824, EC 5.4.99.15). Catalysed by (1->4)-alpha-D-glucan 1-alpha-D-glucosylmutase: treY (D7D94_02495).
Step 6: 1-alpha-D-[(1->4)-alpha-D-Glucosyl](n-1)-alpha-D-glucopyranoside <=> alpha,alpha-Trehalose. 1-alpha-D-[(1->4)-alpha-D-Glucosyl](n-1)-alpha-D-glucopyranoside + H2O <=> alpha,alpha-Trehalose + Maltodextrin (R11256, EC 3.2.1.141). Catalysed by maltooligosyltrehalose trehalohydrolase: treZ (D7D94_02490).

## Tryptophan biosynthesis, chorismate => tryptophan (module M00023, partly present)
Step 1: Chorismate <=> Anthranilate. Reaction R00985 or R00986. No gene is listed for this step.
Step 2: Anthranilate <=> N-(5-Phospho-D-ribosyl)anthranilate. N-(5-Phospho-D-ribosyl)anthranilate + Diphosphate <=> Anthranilate + 5-Phospho-alpha-D-ribose 1-diphosphate (R01073, EC 2.4.2.18). Catalysed by anthranilate phosphoribosyltransferase: trpD (D7D94_05425).
Step 3: N-(5-Phospho-D-ribosyl)anthranilate <=> 1-(2-Carboxyphenylamino)-1-deoxy-D-ribulose 5-phosphate (R03509, EC 5.3.1.24). Catalysed by phosphoribosyl isomerase A: priA.
Step 4: 1-(2-Carboxyphenylamino)-1-deoxy-D-ribulose 5-phosphate <=> Indoleglycerol phosphate. 1-(2-Carboxyphenylamino)-1-deoxy-D-ribulose 5-phosphate <=> Indoleglycerol phosphate + CO2 + H2O (R03508, EC 4.1.1.48). Catalysed by indole-3-glycerol phosphate synthase: trpC (D7D94_03800).
Step 5: Indoleglycerol phosphate <=> L-Tryptophan. L-Serine + Indoleglycerol phosphate <=> L-Tryptophan + D-Glyceraldehyde 3-phosphate + H2O (R02722, EC 4.2.1.20). Catalysed by tryptophan synthase alpha chain: D7D94_03790; tryptophan synthase beta chain: trpB (D7D94_03795).

## ADP-LDmanHep biosynthesis, sedoheptulose-7P => ADP-LDmanHep (module M00064, partly present)
Step 1: Sedoheptulose 7-phosphate <=> D-glycero-beta-D-manno-Heptose 7-phosphate (R05645, EC 5.3.1.28). Catalysed by D-sedoheptulose 7-phosphate isomerase: D7D94_02845.
Step 2: D-glycero-beta-D-manno-Heptose 7-phosphate <=> D-glycero-beta-D-manno-Heptose 1,7-bisphosphate. ATP + D-glycero-beta-D-manno-Heptose 7-phosphate <=> ADP + D-glycero-beta-D-manno-Heptose 1,7-bisphosphate (R05646, EC 2.7.1.167). Catalysed by D-beta-D-heptose 7-phosphate kinase / D-beta-D-heptose 1-phosphate adenosyltransferase: rfaE2 (D7D94_02820), rfaE2 (D7D94_02840).
Step 3: D-glycero-beta-D-manno-Heptose 1,7-bisphosphate <=> D-glycero-beta-D-manno-Heptose 1-phosphate. D-glycero-beta-D-manno-Heptose 1,7-bisphosphate + H2O <=> D-glycero-beta-D-manno-Heptose 1-phosphate + Orthophosphate (R05647, EC 3.1.3.82). Catalysed by D-glycero-D-manno-heptose 1,7-bisphosphate phosphatase: D7D94_02865.
Step 4: D-glycero-beta-D-manno-Heptose 1-phosphate <=> ADP-D-glycero-beta-D-manno-heptose. ATP + D-glycero-beta-D-manno-Heptose 1-phosphate <=> Diphosphate + ADP-D-glycero-beta-D-manno-heptose (R05644, EC 2.7.7.70). Catalysed by D-beta-D-heptose 7-phosphate kinase / D-beta-D-heptose 1-phosphate adenosyltransferase: rfaE2.
Step 5: ADP-D-glycero-beta-D-manno-heptose <=> ADP-L-glycero-beta-D-manno-heptose. Reaction R05176. No gene is listed for this step.

## Fatty acid biosynthesis, initiation (module M00082, partly present)
Step 1: Acetyl-CoA <=> Malonyl-CoA. ATP + Acetyl-CoA + HCO3- <=> ADP + Orthophosphate + Malonyl-CoA (R00742, EC 6.4.1.2). Catalysed by acetyl-CoA/propionyl-CoA/long-chain acyl-CoA carboxylase, biotin carboxylase, biotin carboxyl carrier protein: D7D94_00180.
Step 2: Malonyl-CoA <=> Malonyl-[acyl-carrier protein]. Malonyl-CoA + Acyl-carrier protein <=> CoA + Malonyl-[acyl-carrier protein] (R01626, EC 2.3.1.39). Catalysed by [acyl-carrier-protein] S-malonyltransferase: D7D94_03545.
Step 3: From the substrate of step 1: Acetyl-CoA <=> Acetyl-[acyl-carrier protein]. Reaction R01624. No gene is listed for this step.
Step 4: Acetyl-[acyl-carrier protein] + Malonyl-[acyl-carrier protein] <=> Acetoacetyl-[acp]. Acetyl-[acyl-carrier protein] + Malonyl-[acyl-carrier protein] <=> Acetoacetyl-[acp] + CO2 + Acyl-carrier protein (R04355, EC 2.3.1.179). Catalysed by 3-oxoacyl-[acyl-carrier-protein] synthase II: D7D94_03530.
* Alternative to steps 3-4: Acetyl-CoA + Malonyl-[acyl-carrier protein] <=> Acetoacetyl-[acp]. Acetyl-CoA + Malonyl-[acyl-carrier protein] <=> Acetoacetyl-[acp] + CoA + CO2 (R10707, EC 2.3.1.180). Catalysed by 3-oxoacyl-[acyl-carrier-protein] synthase III: D7D94_03540.

## Proline metabolism (module M00972, partly present)
Step 1: L-Ornithine <=> L-Glutamate 5-semialdehyde. L-Ornithine + 2-Oxoglutarate <=> L-Glutamate 5-semialdehyde + L-Glutamate (R00667, EC 2.6.1.13). Catalysed by ornithine--oxo-acid transaminase: rocD (D7D94_12265).
Step 2: L-Glutamate 5-semialdehyde <=> (S)-1-Pyrroline-5-carboxylate. L-Glutamate 5-semialdehyde <=> (S)-1-Pyrroline-5-carboxylate + H2O (R03314). Non-enzymatic.
Step 3: (S)-1-Pyrroline-5-carboxylate <=> L-Proline. L-Proline + NAD+ <=> (S)-1-Pyrroline-5-carboxylate + NADH + H+ (R01248, EC 1.5.1.2). Catalysed by pyrroline-5-carboxylate reductase: D7D94_12620. Alternatively: Reaction R01251 (D7D94_12620), as in step 4 of module M00015.
Step 4: L-Proline <=> (S)-1-Pyrroline-5-carboxylate. Reaction R01253 (D7D94_12130), as in step 1 of module M00970.

## Adenine ribonucleotide degradation, AMP => Urate (module M00958, partly present)
Step 1: AMP <=> IMP. Reaction R00181. No gene is listed for this step.
Step 2: IMP <=> Inosine. IMP + H2O <=> Inosine + Orthophosphate (R01126, EC 3.1.3.5). Catalysed by 5'-nucleotidase: D7D94_12240; 5'-nucleotidase: D7D94_10255.
Step 3: From the substrate of step 1: AMP <=> Adenosine. AMP + H2O <=> Adenosine + Orthophosphate (R00183, EC 3.1.3.5). Catalysed by 5'-nucleotidase: D7D94_12240; 5'-nucleotidase: D7D94_10255.
Step 4: Adenosine <=> Inosine. Adenosine + H2O <=> Inosine + Ammonia (R01560, EC 3.5.4.4). Catalysed by adenosine deaminase: D7D94_00125.
Step 5: Inosine <=> Hypoxanthine. Inosine + Orthophosphate <=> Hypoxanthine + alpha-D-Ribose 1-phosphate (R01863, EC 2.4.2.1). Catalysed by purine-nucleoside phosphorylase: D7D94_00170.
Step 6: Hypoxanthine <=> Xanthine. Reaction R01768 or R01769. No gene is listed for this step.
Step 7: Xanthine <=> Urate. Reaction R02103 or R02107. No gene is listed for this step.

## Phenylalanine biosynthesis, chorismate => phenylpyruvate => phenylalanine (module M00024, partly present)
Step 1: Chorismate <=> Prephenate (R01715, EC 5.4.99.5). Catalysed by chorismate mutase: D7D94_10925.
Step 2: Prephenate <=> Phenylpyruvate. Prephenate <=> Phenylpyruvate + H2O + CO2 (R01373, EC 4.2.1.51). Catalysed by prephenate dehydratase: pheA (D7D94_08675).
Step 3: Phenylpyruvate <=> L-Phenylalanine. L-Phenylalanine + 2-Oxoglutarate <=> Phenylpyruvate + L-Glutamate (R00694, EC 2.6.1.1, 2.6.1.9). Catalysed by aspartate aminotransferase: D7D94_13160; histidinol-phosphate aminotransferase: D7D94_06165, D7D94_10070.

## Tyrosine biosynthesis, chorismate => HPP => tyrosine (module M00025, partly present)
Step 1: Chorismate <=> Prephenate. Reaction R01715 (D7D94_10925), as in step 1 of module M00024.
Step 2: Prephenate <=> 3-(4-Hydroxyphenyl)pyruvate. Prephenate + NAD+ <=> 3-(4-Hydroxyphenyl)pyruvate + CO2 + NADH + H+ (R01728, EC 1.3.1.12). Catalysed by prephenate dehydrogenase: D7D94_05935.
Step 3: 3-(4-Hydroxyphenyl)pyruvate <=> L-Tyrosine. L-Tyrosine + 2-Oxoglutarate <=> 3-(4-Hydroxyphenyl)pyruvate + L-Glutamate (R00734, EC 2.6.1.1, 2.6.1.9). Catalysed by aspartate aminotransferase: D7D94_13160; histidinol-phosphate aminotransferase: D7D94_06165, D7D94_10070.

## GABA (gamma-Aminobutyrate) shunt (module M00027, partly present)
Step 1: L-Glutamate <=> 4-Aminobutanoate. Reaction R00261. No gene is listed for this step.
Step 2: 4-Aminobutanoate <=> Succinate semialdehyde. 4-Aminobutanoate + 2-Oxoglutarate <=> Succinate semialdehyde + L-Glutamate (R01648, EC 2.6.1.19). Catalysed by 4-aminobutyrate aminotransferase / (S)-3-amino-2-methylpropionate transaminase / 5-aminovalerate transaminase: gabT (D7D94_13090).
Step 3: Succinate semialdehyde <=> Succinate. Succinate semialdehyde + NAD+ + H2O <=> Succinate + NADH + H+ (R00713, EC 1.2.1.16). Catalysed by succinate-semialdehyde dehydrogenase / glutarate-semialdehyde dehydrogenase: D7D94_13110, D7D94_13115. Alternatively: Succinate semialdehyde + NADP+ + H2O <=> Succinate + NADPH + H+ (R00714, EC 1.2.1.16, 1.2.1.79). Catalysed by succinate-semialdehyde dehydrogenase / glutarate-semialdehyde dehydrogenase: D7D94_13110, D7D94_13115.

## C1-unit interconversion, prokaryotes (module M00140, partly present)
Step 1: Tetrahydrofolate <=> 5,10-Methylenetetrahydrofolate. 5,10-Methylenetetrahydrofolate + Glycine + H2O <=> Tetrahydrofolate + L-Serine (R00945, EC 2.1.2.1). Catalysed by glycine hydroxymethyltransferase: D7D94_13275.
Step 2: 5,10-Methylenetetrahydrofolate <=> 5,10-Methenyltetrahydrofolate. 5,10-Methylenetetrahydrofolate + NADP+ <=> 5,10-Methenyltetrahydrofolate + NADPH (R01220, EC 1.5.1.5). Catalysed by methylenetetrahydrofolate dehydrogenase (NADP+) / methenyltetrahydrofolate cyclohydrolase: D7D94_13280.
Step 3: 5,10-Methenyltetrahydrofolate <=> 10-Formyltetrahydrofolate. 5,10-Methenyltetrahydrofolate + H2O <=> 10-Formyltetrahydrofolate + H+ (R01655, EC 3.5.4.9). Catalysed by methylenetetrahydrofolate dehydrogenase (NADP+) / methenyltetrahydrofolate cyclohydrolase: D7D94_13280.
Step 4: 10-Formyltetrahydrofolate <=> Tetrahydrofolate. Reaction R00943. No gene is listed for this step.

## Assimilatory sulfate reduction, sulfate => H2S (module M00176, partly present)
Step 1: Sulfate <=> Adenylyl sulfate. ATP + Sulfate <=> Diphosphate + Adenylyl sulfate (R00529, EC 2.7.7.4). Catalysed by sulfate adenylyltransferase subunit 1: D7D94_08035; sulfate adenylyltransferase subunit 2: cysD (D7D94_08030).
Step 2: Adenylyl sulfate <=> 3'-Phosphoadenylyl sulfate. Reaction R00509. No gene is listed for this step.
Step 3: 3'-Phosphoadenylyl sulfate <=> Sulfite. Thioredoxin + 3'-Phosphoadenylyl sulfate <=> Thioredoxin disulfide + Sulfite + Adenosine 3',5'-bisphosphate (R02021, EC 1.8.4.8). Catalysed by phosphoadenosine phosphosulfate reductase: D7D94_08025.
Step 4: Sulfite <=> Hydrogen sulfide. Hydrogen sulfide + 6 Oxidized ferredoxin + 3 H2O <=> Sulfite + 6 Reduced ferredoxin + 6 H+ (R00859, EC 1.8.7.1). Catalysed by sulfite reductase (ferredoxin): D7D94_08020.

## Isoleucine biosynthesis, pyruvate => 2-oxobutanoate (module M00535, partly present)
Step 1: Pyruvate <=> (R)-2-Methylmalate. Reaction R07399. No gene is listed for this step.
Step 2: (R)-2-Methylmalate <=> 2-Methylmaleate. (R)-2-Methylmalate <=> 2-Methylmaleate + H2O (R03896, EC 4.2.1.35). Catalysed by 3-isopropylmalate/(R)-2-methylmalate dehydratase large subunit: leuC; 3-isopropylmalate/(R)-2-methylmalate dehydratase small subunit: leuD.
Step 3: 2-Methylmaleate <=> D-erythro-3-Methylmalate. 2-Methylmaleate + H2O <=> D-erythro-3-Methylmalate (R03898, EC 4.2.1.35). Catalysed by 3-isopropylmalate/(R)-2-methylmalate dehydratase large subunit: leuC; 3-isopropylmalate/(R)-2-methylmalate dehydratase small subunit: leuD.
Step 4: D-erythro-3-Methylmalate <=> 2-Oxobutanoate. 2-Oxobutanoate + CO2 + NADH + H+ <=> D-erythro-3-Methylmalate + NAD+ (R00994, EC 1.1.1.85). Catalysed by 3-isopropylmalate dehydrogenase: D7D94_04705.

## Cysteine biosynthesis, methionine => cysteine (module M00609, partly present)
Step 1: L-Methionine <=> S-Adenosyl-L-methionine. Orthophosphate + Diphosphate + S-Adenosyl-L-methionine <=> ATP + L-Methionine + H2O (R00177, EC 2.5.1.6). Catalysed by S-adenosylmethionine synthetase: D7D94_03855.
Step 2: S-Adenosyl-L-methionine <=> S-Adenosyl-L-homocysteine. Reaction R10404. No gene is listed for this step.
Step 3: S-Adenosyl-L-homocysteine <=> S-Ribosyl-L-homocysteine. S-Adenosyl-L-homocysteine + H2O <=> S-Ribosyl-L-homocysteine + Adenine (R00194, EC 3.2.2.9). Catalysed by adenosylhomocysteine nucleosidase: mtnN (D7D94_07350).
Step 4: S-Ribosyl-L-homocysteine <=> L-Homocysteine. S-Ribosyl-L-homocysteine <=> (S)-4,5-Dihydroxypentane-2,3-dione + L-Homocysteine (R01291, EC 4.4.1.21). Catalysed by S-ribosylhomocysteine lyase: D7D94_07355.
Step 5: L-Homocysteine <=> L-Cystathionine. Reaction R10305. No gene is listed for this step.
Step 6: L-Cystathionine <=> L-Cysteine. Reaction R01001. No gene is listed for this step.

## Betaine degradation, bacteria, betaine => pyruvate (module M00975, partly present)
Step 1: Betaine <=> N,N-Dimethylglycine. Reaction R13016. No gene is listed for this step.
Step 2: N,N-Dimethylglycine <=> Sarcosine. Reaction R01564 or R01565 or R13028. No gene is listed for this step.
Step 3: Sarcosine <=> Glycine. Sarcosine + H2O + Oxygen <=> Glycine + Formaldehyde + Hydrogen peroxide (R00610, EC 1.5.3.1). Catalysed by sarcosine oxidase: D7D94_05195, D7D94_06715.
Step 4: Glycine <=> L-Serine. Reaction R00945 (D7D94_13275), as in step 1 of module M00140.
Step 5: L-Serine <=> Pyruvate. L-Serine <=> Pyruvate + Ammonia (R00220, EC 4.3.1.17, 4.3.1.19). Catalysed by L-serine dehydratase: D7D94_01455; threonine dehydratase: D7D94_01220.

## Hydroxyproline degradation, trans-4-hydroxy-L-proline => 2-oxoglutarate (module M00948, partly present)
Step 1: Hydroxyproline <=> cis-4-Hydroxy-D-proline. Reaction R03296. No gene is listed for this step.
Step 2: cis-4-Hydroxy-D-proline <=> 1-Pyrroline-4-hydroxy-2-carboxylate. cis-4-Hydroxy-D-proline + Acceptor <=> 1-Pyrroline-4-hydroxy-2-carboxylate + Reduced acceptor (R11428, EC 1.5.99.-). Catalysed by D-hydroxyproline dehydrogenase subunit beta: D7D94_11410; D-hydroxyproline dehydrogenase subunit alpha: D7D94_11420.
Step 3: 1-Pyrroline-4-hydroxy-2-carboxylate <=> 2,5-Dioxopentanoate. 1-Pyrroline-4-hydroxy-2-carboxylate + H2O <=> 2,5-Dioxopentanoate + Ammonia (R02280, EC 3.5.4.22). Catalysed by 1-pyrroline-4-hydroxy-2-carboxylate deaminase: D7D94_11390.
Step 4: 2,5-Dioxopentanoate <=> 2-Oxoglutarate. 2,5-Dioxopentanoate + NADP+ + H2O <=> 2-Oxoglutarate + NADPH + H+ (R00264, EC 1.2.1.26). Catalysed by 2,5-dioxopentanoate dehydrogenase: D7D94_07220.

## Guanine ribonucleotide degradation, GMP => Urate (module M00959, partly present)
Step 1: GMP <=> Guanosine. GMP + H2O <=> Guanosine + Orthophosphate (R01227, EC 3.1.3.5). Catalysed by 5'-nucleotidase: D7D94_12240; 5'-nucleotidase: D7D94_10255.
Step 2: Guanosine <=> Guanine. Guanosine + Orthophosphate <=> Guanine + alpha-D-Ribose 1-phosphate (R02147, EC 2.4.2.1). Catalysed by purine-nucleoside phosphorylase: D7D94_00170.
Step 3: Guanine <=> Xanthine. Reaction R01676. No gene is listed for this step.
Step 4: Xanthine <=> Urate. Reaction R02103 or R02107. No gene is listed for this step.

## GDP-DDmanHep biosynthesis, sedoheptulose-7P => GDP-DDmanHep (module M01028, partly present)
Step 1: Sedoheptulose 7-phosphate <=> D-glycero-alpha-D-manno-Heptose 7-phosphate (R09769, EC 5.3.1.28). Catalysed by D-sedoheptulose 7-phosphate isomerase: D7D94_02845.
Step 2: D-glycero-alpha-D-manno-Heptose 7-phosphate <=> D-glycero-alpha-D-manno-Heptose 1,7-bisphosphate. Reaction R09770. No gene is listed for this step.
Step 3: D-glycero-alpha-D-manno-Heptose 1,7-bisphosphate <=> D-glycero-alpha-D-manno-Heptose 1-phosphate. D-glycero-alpha-D-manno-Heptose 1,7-bisphosphate + H2O <=> D-glycero-alpha-D-manno-Heptose 1-phosphate + Orthophosphate (R09771, EC 3.1.3.83). Catalysed by D-glycero-D-manno-heptose 1,7-bisphosphate phosphatase: D7D94_02865.
Step 4: D-glycero-alpha-D-manno-Heptose 1-phosphate <=> GDP-D-glycero-alpha-D-manno-heptose. Reaction R09772. No gene is listed for this step.

## Further reactions
* Acetoacetyl-[acp] <=> (3R)-3-Hydroxybutanoyl-[acyl-carrier protein]. (3R)-3-Hydroxybutanoyl-[acyl-carrier protein] + NADP+ <=> Acetoacetyl-[acp] + NADPH + H+ (R04533, EC 1.1.1.100). Catalysed by 3-oxoacyl-[acyl-carrier protein] reductase: D7D94_03735, D7D94_04055, D7D94_04945, D7D94_09820.
* Butyryl-[acp] + Malonyl-[acyl-carrier protein] <=> 3-Oxohexanoyl-[acp]. Butyryl-[acp] + Malonyl-[acyl-carrier protein] <=> 3-Oxohexanoyl-[acp] + CO2 + Acyl-carrier protein (R04952, EC 2.3.1.179). Catalysed by 3-oxoacyl-[acyl-carrier-protein] synthase II: D7D94_03530.
* 3-Oxohexanoyl-[acp] <=> (3R)-3-Hydroxyhexanoyl-[acyl-carrier protein]. (3R)-3-Hydroxyhexanoyl-[acyl-carrier protein] + NADP+ <=> 3-Oxohexanoyl-[acp] + NADPH + H+ (R04953, EC 1.1.1.100). Catalysed by 3-oxoacyl-[acyl-carrier protein] reductase: D7D94_03735, D7D94_04055, D7D94_04945, D7D94_09820.
